Citrate Lyase Activation (PW507011)

Organism: Bacteroides stercoris ATCC 43183
Category: Metabolic
Propagated by homology from PW002075

Description
The citrate lyase activation starts with a 3-dephospho-CoA reacting with ATP and a hydrogen ion through a triphosphoribosyl-dephospho-CoA synthase resulting in a adenine and a 2'-(5'-triphospho-alpha-D-ribosyl)-3'-dephospho-CoA. The latter compound in turn reacts with with a citrate lyase acyl-carrier protein through a apo-citrate lyase phosphoribosyl-dephospho-CoA transferase resulting in the release of a pyrophosphate and a hydrogen ion and a holo citrate lyase acyl-carrier protein.This protein complex can either react with a hydrogen ion and a acetate resulting in the release of a water and an acetyl-holo citrate lyase acyl-carrier protein. The holo acyl-carrier protein creacts with an ATP and an acetate through a citrate lyase synthase resulting in the release of an AMP, a pyrophosphate and an acetyl-holo citrate lyase acyl-ccarrier protein. The holo citrate lyase acyl-carrier protein can also interact with an S-acetyl phosphopantethiene resulting in the release of a 4-phosphopantethiene and an acetyl-holo citrate lyase acyl-carrier protein.